# Sulfur cycle - Methylacidiphilum kamchatkense
KEGG pathway mkc01320
Organism: Methylacidiphilum kamchatkense (Prokaryotes > Bacteria > Verrucomicrobiota > Methylacidiphilum)
Genes are placed on KEGG's reference pathway by orthology. The organism may not use every step.
Class: Pathway map

Sulfur is one of the six most common chemical elements CHNOPS that constitute living organisms. This map shows a biogeochemical cycle of sulfur compounds and how different microorganisms are responsible for chemical transformations under different environments including atmospheric, hydrospheric and lithospheric environments. Details of chemical reactions and responsible enzymes are shown in map00920 for Sulfur metabolism. Here chemical transformations are represented by KEGG modules, including sulfur reduction from elemental sulfur to hydrogen sulfide by sulfur-reducing bacteria and archaea, sulfide oxidation from hydrogen sulfide to elemental sulfur by sulfur-oxidizing phototrophs, sulfur oxidataion from thiosulfate to sulfate by sulfur-oxidizing chemotrophs, dissimilatory sulfate reduction by sulfate-reducing bacteria and archaea, and assimilatory sulfate reduction by both prokaryotes and eukaryotes excluding animals.

Assimilatory sulfate reduction, sulfate => H2S (module M00176, complete in this genome):
1) Sulfate => Adenylyl sulfate. ATP + Sulfate <=> Diphosphate + Adenylyl sulfate (R00529, EC 2.7.7.4). Catalysed by bifunctional enzyme CysN/CysC: kam1_426; sulfate adenylyltransferase subunit 2: cysH (kam1_427).
2) Adenylyl sulfate => 3'-Phosphoadenylyl sulfate. ATP + Adenylyl sulfate <=> ADP + 3'-Phosphoadenylyl sulfate (R00509, EC 2.7.1.25). Catalysed by bifunctional enzyme CysN/CysC: kam1_426.
3) 3'-Phosphoadenylyl sulfate => Sulfite. Thioredoxin + 3'-Phosphoadenylyl sulfate <=> Thioredoxin disulfide + Sulfite + Adenosine 3',5'-bisphosphate (R02021, EC 1.8.4.8). Catalysed by phosphoadenosine phosphosulfate reductase: kam1_428.
4) Sulfite => Hydrogen sulfide. Hydrogen sulfide + 3 NADP+ + 3 H2O <=> Sulfite + 3 NADPH + 3 H+ (R00858, EC 1.8.1.2). Catalysed by sulfite reductase (NADPH) flavoprotein alpha-component: kam1_1929, kam1_517. Alternatively: Hydrogen sulfide + 6 Oxidized ferredoxin + 3 H2O <=> Sulfite + 6 Reduced ferredoxin + 6 H+ (R00859, EC 1.8.7.1). Catalysed by sulfite reductase (ferredoxin): kam1_684.

Further reactions:
* Hydrogen sulfide => L-Cysteine. O-Acetyl-L-serine + Hydrogen sulfide <=> L-Cysteine + Acetate (R00897, EC 2.5.1.47). Catalysed by cysteine synthase: cysK (kam1_1920).

Modules complete in this genome:
* Cysteine biosynthesis, serine => cysteine (M00021)
* Assimilatory sulfate reduction, sulfate => H2S (M00176)
